KBase model GCF_000024785.1: Phenylalanine metabolism
Organism: Gordonia bronchialis DSM 43247
5 reactions and 13 genes.
The model file names no subsystems; reactions are grouped by the subsystem or pathway that their identifiers have in BiGG, VMH, KEGG or MetaCyc, so a group may be only a fragment of its pathway.

1. 2-phenylacetamide amidohydrolase, EC 3.5.1.4
   H2O + H+ + 2-Phenylacetamide <-> NH3 + PACT  (cytosol)
   Genes: GBRO_RS23285 and GBRO_RS23260 and GBRO_RS09585
   KEGG R02540

2. (S)-3-hydroxyacyl-CoA:NAD+ oxidoreductase, EC 1.1.1.157, 1.1.1.35
   NAD + 4 H+ + (3S)-3-Hydroxyadipyl-CoA <-> NADH + 3-Oxoadipyl-CoA  (cytosol)
   Genes: GBRO_RS22350 and GBRO_RS22095 and GBRO_RS20505 and GBRO_RS03770
   KEGG R06941

3. 4-hydroxy-2-oxopentanoate pyruvate-lyase (acetaldehyde-forming), EC 4.1.3.39
   Pyruvate + Acetaldehyde <-> 4-Hydroxy-2-oxovalerate  (cytosol)
   Genes: GBRO_RS04495 and GBRO_RS01150
   KEGG R00750

4. 2-oxopent-4-enoate hydratase, EC 4.2.1.80
   H2O + Oxopent-4-enoate -> 4-Hydroxy-2-oxovalerate  (cytosol)
   Genes: GBRO_RS04485
   KEGG R02601

5. L-Phenylalanine:2-oxoglutarate aminotransferase, EC 2.6.1.1, 2.6.1.5, 2.6.1.57
   2-Oxoglutarate + L-Phenylalanine <-> L-Glutamate + Phenylpyruvate  (cytosol)
   Genes: GBRO_RS06545 and GBRO_RS14700 and GBRO_RS01470
   KEGG R00694